MetaCyc:L-phenylalanine biosynthesis II in Arabidopsis thaliana
Subsystem of Model Exported from COBRA Toolbox (emilpaulitz/PCM), a genome-scale metabolic model of Arabidopsis thaliana. It holds 4 reactions and 2 genes.

reaction | equation | compartment | EC | gene rule | PMID
Chorismate pyruvatemutase | Chorismate ⇌ Prephenate | chloroplast | 5.4.99.5 | - | -
L-arogenate:2-oxoglutarate aminotransferase | alpha-Ketoglutarate, 2-Oxoglutarate + Arogenate ⇌ Glutamate + Prephenate | chloroplast | 2.6.1.79 | LOC116262782 | -
L-arogenate:2-oxoglutarate aminotransferase | Oxaloacetate + Arogenate ⇌ Aspartate + Prephenate | chloroplast | 2.6.1.57, 2.6.1.78 | AAT | -
AGN dehydratase | H+, proton + Arogenate → H2O, water + CO2, carbon dioxide + Phenylalanine | chloroplast | 4.2.1.91 | - | -

Genes: LOC116262782, AAT